One subsystem of AGORA2 Escherichia coli PA32, a genome-scale metabolic model of Escherichia coli PA32, version 2.01: 3 reactions and 2 genes.

reaction | equation | compartment | EC | gene rule | PMID
6, 7-Dihydropteridine Reductase | 6,7-dihydrobiopterin + H+ + NADH → NAD+ + 5,6,7,8-tetrahydrobiopterin | cytosol | 1.5.1.34 | ECPA32_RS21575 | -
GTP Cyclohydrolase I | GTP + H2O → 7,8-dihydroneopterin 3-triphosphate(4-) + Formate + H+ | cytosol | 3.5.4.16 | 1005503.3.2876_1.peg | -
NADPH:6, 7-Dihydropteridine Oxidoreductase Ec:1.5.1.34 | 6,7-dihydrobiopterin + H+ + NADPH → NADP+ + 5,6,7,8-tetrahydrobiopterin | cytosol | - | ECPA32_RS21575 | -

Subsystem: Tetrahydrobiopterin metabolism